De Novo Triacylglycerol Biosynthesis TG(20:4(8Z,11Z,14Z,17Z)/22:5(4Z,7Z,10Z,13Z,16Z)/22:5(4Z,7Z,10Z,13Z,16Z)) (SMP0076916, PW077932)

Organism: Bos taurus
Category: Metabolic

Summary
A triglyceride (TG, triacylglycerol, TAG, or triacylglyceride) is an ester derived from glycerol and three fatty acids. Triglycerides are the main constituents of body fat in humans and other animals, as well as vegetable fat. They are also present in the blood to enable the bidirectional transference of adipose fat and blood glucose from the liver, and are a major component of human skin oils (Wikipedia). De novo biosynthesis of triglycerides is also known as the phosphatidic acid pathway, and it is mainly associated with the liver and adipose tissue. All membrane-localized enzymes are coloured dark green in the image. First, dihydroxyacetone phosphate (or glycerone phosphate) from glycolysis is used by the cytosolic enzyme glycerol-3-phosphate dehydrogenase [NAD(+)] to synthesize sn-glycerol 3-phosphate. Second, the mitochondrial outer membrane enzyme glycerol-3-phosphate acyltransferase esterifies an acyl-group to the sn-1 position of sn-glycerol 3-phosphate to form 1-acyl-sn-glycerol 3-phosphate (lysophosphatidic acid or LPA). The next three steps are localized to the endoplasmic reticulum membrane. The enzyme 1-acyl-sn-glycerol-3-phosphate acyltransferase converts LPA into phosphatidic acid (1,2-diacyl-sn-glycerol 3-phosphate) by esterifying an acyl-group to the sn-2 position of the glycerol backbone. Next, magnesium-dependent phosphatidate phosphatase catalyzes the conversion of phosphatidic acid into diacylglycerol. Last, the enzyme diacylglycerol O-acyltransferase synthesizes triacylglycerol from diacylglycerol and a fatty acyl-CoA.

Reactions
1. NADH + Dihydroxyacetone phosphate + Hydrogen Ion => NAD + Glycerol 3-phosphate; catalysed by Glycerol-3-phosphate dehydrogenase [NAD(+)], cytoplasmic (GPD1)
2. Eicosatetraenoyl-CoA + Glycerol 3-phosphate => Coenzyme A + LPA(20:4(8Z,11Z,14Z,17Z)/0:0); catalysed by Dihydroxyacetone phosphate acyltransferase (GNPAT)
3. Transport: LPA(20:4(8Z,11Z,14Z,17Z)/0:0) [Mitochondrial Outer Membrane] => LPA(20:4(8Z,11Z,14Z,17Z)/0:0) [Endoplasmic Reticulum Membrane]
4. Osbondoyl-CoA + LPA(20:4(8Z,11Z,14Z,17Z)/0:0) => Coenzyme A + PA(20:4(8Z,11Z,14Z,17Z)/22:5(4Z,7Z,10Z,13Z,16Z)); catalysed by 1-acyl-sn-glycerol-3-phosphate acyltransferase alpha (AGPAT1)
5. Water + PA(20:4(8Z,11Z,14Z,17Z)/22:5(4Z,7Z,10Z,13Z,16Z)) => DG(20:4(8Z,11Z,14Z,17Z)/22:5(4Z,7Z,10Z,13Z,16Z)/0:0) + Phosphate; catalysed by Lipin 1 (LPIN1)
6. Osbondoyl-CoA + DG(20:4(8Z,11Z,14Z,17Z)/22:5(4Z,7Z,10Z,13Z,16Z)/0:0) => TG(20:4(8Z,11Z,14Z,17Z)/22:5(4Z,7Z,10Z,13Z,16Z)/22:5(4Z,7Z,10Z,13Z,16Z)) + Coenzyme A; catalysed by Diacylglycerol O-acyltransferase 1 (DGAT1)

Linked pathways
Glycolysis via Dihydroxyacetone phosphate

Proteins
Glycerol-3-phosphate dehydrogenase [NAD(+)], cytoplasmic (GPD1, Q5EA88); Dihydroxyacetone phosphate acyltransferase (GNPAT, A4IF87); Lipin 1 (LPIN1, E1BPE8); Diacylglycerol O-acyltransferase 1 (DGAT1, Q8MK44); 1-acyl-sn-glycerol-3-phosphate acyltransferase alpha (AGPAT1, Q95JH2)

Metabolites
Coenzyme A; DG(20:4(8Z,11Z,14Z,17Z)/22:5(4Z,7Z,10Z,13Z,16Z)/0:0); Dihydroxyacetone phosphate; Eicosatetraenoyl-CoA; Glycerol 3-phosphate; Hydrogen Ion; LPA(20:4(8Z,11Z,14Z,17Z)/0:0); NAD; NADH; Osbondoyl-CoA; PA(20:4(8Z,11Z,14Z,17Z)/22:5(4Z,7Z,10Z,13Z,16Z)); Phosphate; TG(20:4(8Z,11Z,14Z,17Z)/22:5(4Z,7Z,10Z,13Z,16Z)/22:5(4Z,7Z,10Z,13Z,16Z)); Water